Purine metabolism in an organism or community that the file does not name
Subsystem of bin4.mdl (vicru93/Community-scale-metabolic-modelling-in-AD), a genome-scale metabolic model of an organism or community that the file does not name. It holds 43 reactions and 33 genes.
The model file names no subsystems; reactions are grouped by the subsystem or pathway that their identifiers have in BiGG, VMH, KEGG or MetaCyc, so a group may be only a fragment of its pathway.

- H2O + XTP => PPi + 2 H+ + XMP in the cytosol. XTP pyrophosphohydrolase (EC 3.6.1.19, 3.6.1.-, 3.6.1.66), encoded by bin4.fa_assembly.RAST.CDS.448. Rhea 28611, 28613; KEGG R02720; MetaNetX MNXR138659, MNXR102051.
- H2O + ATP + L-Glutamine + XMP => PPi + AMP + L-Glutamate + 3 H+ + GMP in the cytosol. Xanthosine-5'-phosphate:L-glutamine amido-ligase (AMP-forming) (EC 6.3.5.2), encoded by (bin4.fa_assembly.RAST.CDS.211 and bin4.fa_assembly.RAST.CDS.212) or (bin4.fa_assembly.RAST.CDS.211 and bin4.fa_assembly.RAST.CDS.212). Rhea 11683, 11681; KEGG R01231; MetaNetX MNXR100384, MNXR138486.
- H2O + GMP => Phosphate + Guanosine in the cytosol. Guanosine 5'-monophosphate phosphohydrolase (EC 3.1.3.5), encoded by (bin4.fa_assembly.RAST.CDS.1001 and bin4.fa_assembly.RAST.CDS.1001_mRNA) or (bin4.fa_assembly.RAST.CDS.644 and bin4.fa_assembly.RAST.CDS.644_mRNA) or (bin4.fa_assembly.RAST.CDS.57_mRNA and bin4.fa_assembly.RAST.CDS.57). Rhea 27715, 27717; KEGG R01227; MetaNetX MNXR100381.
- Phosphate + Guanosine <=> Guanine + Ribose 1-phosphate in the cytosol. guanosine:phosphate alpha-D-ribosyltransferase (EC 2.4.2.15, 2.4.2.1), encoded by bin4.fa_assembly.RAST.CDS.10_mRNA and bin4.fa_assembly.RAST.CDS.10. Rhea 13236; KEGG R02147; MetaNetX MNXR103345.
- Phosphate + Deoxyguanosine <=> Guanine + deoxyribose-1-phosphate in the cytosol. Deoxyguanosine:orthophosphate ribosyltransferase (EC 2.4.2.1, 2.4.2.4), encoded by bin4.fa_assembly.RAST.CDS.10_mRNA and bin4.fa_assembly.RAST.CDS.10. Rhea 27741; KEGG R01969; MetaNetX MNXR138729, MNXR103346.
- Phosphate + Deoxyadenosine <=> Adenine + deoxyribose-1-phosphate in the cytosol. Deoxyadenosine:orthophosphate ribosyltransferase (EC 2.4.2.1), encoded by bin4.fa_assembly.RAST.CDS.10_mRNA and bin4.fa_assembly.RAST.CDS.10. Rhea 27745; KEGG R02557; MetaNetX MNXR138728, MNXR103344.
- Phosphate + Adenosine <=> Adenine + Ribose 1-phosphate in the cytosol. Adenosine:phosphate alpha-D-ribosyltransferase (EC 2.4.2.1), encoded by bin4.fa_assembly.RAST.CDS.10_mRNA and bin4.fa_assembly.RAST.CDS.10. Rhea 27645; KEGG R01561; MetaNetX MNXR103343.
- ribose-5-phosphate + Adenine => H2O + AMP in the cytosol. AMP phosphoribohydrolase (EC 3.2.2.4), no gene assigned. Rhea 20130, 20132; KEGG R00182; MetaNetX MNXR106425.
- Phosphate + Inosine <=> HYXN + Ribose 1-phosphate in the cytosol. inosine:phosphate alpha-D-ribosyltransferase (EC 2.4.2.15, 2.4.2.1), encoded by bin4.fa_assembly.RAST.CDS.10_mRNA and bin4.fa_assembly.RAST.CDS.10. Rhea 27649; KEGG R01863; MetaNetX MNXR103347.
- Phosphate + Deoxyinosine <=> HYXN + deoxyribose-1-phosphate in the cytosol. Deoxyinosine:orthophosphate ribosyltransferase (EC 2.4.2.1, 2.4.2.4), encoded by bin4.fa_assembly.RAST.CDS.10_mRNA and bin4.fa_assembly.RAST.CDS.10. Rhea 27753; KEGG R02748; MetaNetX MNXR103348, MNXR138730.
- Phosphate + Xanthosine <=> XAN + Ribose 1-phosphate in the cytosol. Xanthosine:orthophosphate ribosyltransferase (EC 2.4.2.-, 2.4.2.1), encoded by bin4.fa_assembly.RAST.CDS.10_mRNA and bin4.fa_assembly.RAST.CDS.10. Rhea 27639, 27641; KEGG R02297; MetaNetX MNXR103349.
- PRPP + XAN => PPi + H+ + XMP in the cytosol. XMP:pyrophosphate phosphoribosyltransferase (EC 2.4.2.8, 2.4.2.22), encoded by bin4.fa_assembly.RAST.CDS.170_mRNA and bin4.fa_assembly.RAST.CDS.170. Rhea 10803, 10802; KEGG R02142; MetaNetX MNXR105243, MNXR138922.
- H2O + XMP => Phosphate + Xanthosine in the cytosol. Xanthosine 5'-phosphate phosphohydrolase (EC 3.1.3.5), encoded by (bin4.fa_assembly.RAST.CDS.1001 and bin4.fa_assembly.RAST.CDS.1001_mRNA) or (bin4.fa_assembly.RAST.CDS.644 and bin4.fa_assembly.RAST.CDS.644_mRNA) or (bin4.fa_assembly.RAST.CDS.57_mRNA and bin4.fa_assembly.RAST.CDS.57). Rhea 28531, 28533; KEGG R02719; MetaNetX MNXR138658, MNXR102029.
- H2O + NAD + IMP <=> NADH + H+ + XMP in the cytosol. IMP:NAD+ oxidoreductase (EC 1.1.1.205), encoded by bin4.fa_assembly.RAST.CDS.210. Rhea 11711; KEGG R01130; MetaNetX MNXR138530, MNXR100830.
- ATP + H+ + GMP <=> ADP + GDP in the cytosol. ATP:GMP phosphotransferase (EC 2.7.4.8), encoded by bin4.fa_assembly.RAST.CDS.323 and bin4.fa_assembly.RAST.CDS.323_mRNA. Rhea 20783; KEGG R00332; MetaNetX MNXR100144.
- H2O + Guanosine 3',5'-bis(diphosphate) => PPi + GDP in the cytosol. guanosine-3',5'-bis(diphosphate) 3'-diphosphohydrolase (EC 3.1.7.2), encoded by bin4.fa_assembly.RAST.CDS.867. Rhea 14254, 14256; KEGG R00336; MetaNetX MNXR103109.
- H2O + ITP => PPi + 2 H+ + IMP in the cytosol. Inosine 5'-triphosphate pyrophosphohydrolase (EC 3.6.1.8, 3.6.1.19, 3.6.1.-), encoded by bin4.fa_assembly.RAST.CDS.448. Rhea 29402, 29400; KEGG R00720; MetaNetX MNXR102056.
- H2O + IMP => Phosphate + Inosine in the cytosol. Inosine 5'-monophosphate phosphohydrolase (EC 3.1.3.5, 3.1.3.99), encoded by (bin4.fa_assembly.RAST.CDS.1001 and bin4.fa_assembly.RAST.CDS.1001_mRNA) or (bin4.fa_assembly.RAST.CDS.644 and bin4.fa_assembly.RAST.CDS.644_mRNA) or (bin4.fa_assembly.RAST.CDS.57_mRNA and bin4.fa_assembly.RAST.CDS.57). Rhea 27719, 27721; KEGG R01126; MetaNetX MNXR102030.
- H2O + AMP => Phosphate + Adenosine in the cytosol. Adenosine 5'-monophosphate phosphohydrolase (EC 3.1.3.5), encoded by (bin4.fa_assembly.RAST.CDS.1001 and bin4.fa_assembly.RAST.CDS.1001_mRNA) or (bin4.fa_assembly.RAST.CDS.644 and bin4.fa_assembly.RAST.CDS.644_mRNA). Rhea 29378, 29376; KEGG R00183; MetaNetX MNXR102037.
- 5-phosphoribosyl-5-carboxyaminoimidazole <=> 5'-Phosphoribosyl-4-carboxy-5-aminoimidazole in the cytosol. 5-carboxyamino-1-(5-phospho-D-ribosyl)imidazole carboxymutase (EC 5.4.99.18), encoded by bin4.fa_assembly.RAST.CDS.64_mRNA and bin4.fa_assembly.RAST.CDS.320 and bin4.fa_assembly.RAST.CDS.64 and bin4.fa_assembly.RAST.CDS.320_mRNA. Rhea 13196, 13194; KEGG R07405; MetaNetX MNXR95645.
- ATP + L-Aspartate + 5'-Phosphoribosyl-4-carboxy-5-aminoimidazole => ADP + Phosphate + H+ + SAICAR in the cytosol. 1-(5-Phosphoribosyl)-5-amino-4-carboxyimidazole:L-aspartate ligase (ADP-forming) (EC 6.3.2.6), encoded by bin4.fa_assembly.RAST.CDS.65 and bin4.fa_assembly.RAST.CDS.65_mRNA. Rhea 22629, 22631; KEGG R04591; MetaNetX MNXR108987, MNXR103158.
- H2O + ADPribose => AMP + 2 H+ + ribose-5-phosphate in the cytosol. ADPribose ribophosphohydrolase (EC 3.6.1.53, 3.6.1.-, 3.6.1.13, 3.6.1.21), encoded by bin4.fa_assembly.RAST.CDS.666_mRNA and bin4.fa_assembly.RAST.CDS.666. Rhea 10413, 10415; KEGG R01054; MetaNetX MNXR106807.
- ATP + GTP => AMP + 2 H+ + Guanosine 5'-triphosphate,3'-diphosphate in the cytosol. ATP:GTP 3'-diphosphotransferase (EC 2.7.6.5), encoded by bin4.fa_assembly.RAST.CDS.867. Rhea 22091, 22089; KEGG R00429; MetaNetX MNXR100457.
- H2O + GTP => Phosphate + GDP + H+ in the cytosol. GTP phosphohydrolase (vesicle-releasing) (EC 3.6.5.1, 3.6.5.5, 3.6.5.3, 3.6.5.6, 3.6.5.4, 3.6.1.5, 3.6.5.2, 3.6.1.15), encoded by bin4.fa_assembly.RAST.CDS.571 and bin4.fa_assembly.RAST.CDS.571_mRNA. Rhea 19670, 19672; KEGG R00335; MetaNetX MNXR102043.
- H2O + ATP + L-Glutamine + N-Formyl-GAR => ADP + Phosphate + L-Glutamate + H+ + 5'-Phosphoribosylformylglycinamidine in the cytosol. 5'-Phosphoribosylformylglycinamide:L-glutamine amido-ligase (ADP-forming) (EC 6.3.5.3), encoded by bin4.fa_assembly.RAST.CDS.631 and bin4.fa_assembly.RAST.CDS.63. Rhea 17132; KEGG R04463; MetaNetX MNXR139278, MNXR108904.
- ATP + 5'-Phosphoribosylformylglycinamidine => ADP + Phosphate + H+ + AIR in the cytosol. 2-(Formamido)-N1-(5-phosphoribosyl)acetamidine cyclo-ligase (ADP-forming) (EC 6.3.3.1), encoded by bin4.fa_assembly.RAST.CDS.66 and bin4.fa_assembly.RAST.CDS.66_mRNA. Rhea 23033, 23035; KEGG R04208; MetaNetX MNXR139261, MNXR108734.
- H2O + GTP => PPi + 2 H+ + GMP in the cytosol. GTP diphosphohydrolase (diphosphate-forming) (EC 3.6.1.8, 3.6.1.19), encoded by bin4.fa_assembly.RAST.CDS.4 and bin4.fa_assembly.RAST.CDS.4_mRNA. Rhea 29394; KEGG R00426; MetaNetX MNXR102052.
- H2O + ATP => PPi + AMP + 2 H+ in the cytosol. ATP diphosphohydrolase (diphosphate-forming) (EC 3.6.1.8), encoded by bin4.fa_assembly.RAST.CDS.4 and bin4.fa_assembly.RAST.CDS.4_mRNA. Rhea 14246, 14248; KEGG R00087; MetaNetX MNXR102054.
- H2O + dITP => PPi + 2 H+ + dIMP in the cytosol. 2'-Deoxyinosine-5'-triphosphate pyrophosphohydrolase (EC 3.6.1.19, 3.6.1.-), encoded by bin4.fa_assembly.RAST.CDS.448. Rhea 28343, 28345; KEGG R03531; MetaNetX MNXR102050.
- 5-Hydroxy-2-oxo-4-ureido-2,5-dihydro-1H-imidazole-5-carboxylate => CO2 + (R)-Allantoin in the cytosol. rxn04457, no gene assigned. KEGG R06605; MetaNetX MNXR110387.
- ATP + H2O => ADP + Phosphate + H+ in the cytosol. ATP hydrolysis (EC 3.6.3.21, 3.6.3.23, 3.6.3.35, 3.6.3.7, 3.6.3.25, 3.6.3.26, 3.6.3.41, 3.6.3.48, 3.6.3.44, 3.6.4.13, 3.6.3.55, 3.6.3.5, 3.6.4.12, 3.6.3.19, 3.6.3.34, 3.6.4.3, 3.6.4.7, 3.6.3.12, 3.6.4.9, 3.6.3.28, 3.6.4.2, 3.6.3.46, 3.6.3.14, 3.6.3.43, 3.6.3.53, 3.6.4.6, 3.6.1.3, 3.6.4.10, 3.6.4.8, 3.6.3.37, 3.6.1.15, 3.6.3.29, 3.6.3.31, 3.6.3.50, 3.6.3.24, 3.6.3.20, 3.6.3.33, 3.6.4.5, 3.6.3.8, 3.6.3.40, 3.6.3.36, 3.6.3.51, 3.6.4.11, 3.6.3.49, 3.6.3.16, 3.6.3.52, 3.6.3.27, 3.6.3.3, 3.6.3.47, 3.6.1.8, 3.6.3.6, 3.6.3.38, 3.6.3.11, 3.6.4.1, 3.6.4.4, 3.6.3.18, 3.6.3.2, 3.6.3.1, 3.6.3.30, 3.6.3.32, 3.6.3.39, 3.6.1.5, 3.6.3.4, 3.6.3.17, 3.6.3.42, 3.6.3.9, 3.6.3.22, 3.6.3.15, 3.6.3.10, 3.6.3.54), no gene assigned. Rhea 24129, 15184; KEGG R00086, R10531; MetaNetX MNXR115580, MNXR104732.
- ATP + AMP + H+ => 2 ADP in the cytosol. ATP:AMP phosphotransferase (EC 2.7.4.3), no gene assigned. Rhea 12976; KEGG R00127; MetaNetX MNXR95450.
- ATP + GDP => ADP + GTP in the cytosol. ATP:GDP phosphotransferase (EC 2.7.4.6), no gene assigned. Rhea 27689, 27687; KEGG R00330; MetaNetX MNXR96119.
- 10-Formyltetrahydrofolate + AICAR => Tetrahydrofolate + FAICAR in the cytosol. 10-Formyltetrahydrofolate:5'-phosphoribosyl-5-amino-4-imidazolecarboxamide formyltransferase (EC 2.1.2.3), no gene assigned. Rhea 22195; KEGG R04560; MetaNetX MNXR139287.
- FAICAR => H2O + IMP in the cytosol. IMP 1,2-hydrolase (decyclizing) (EC 3.5.4.10, 2.1.2.3), no gene assigned. Rhea 18448; KEGG R01127; MetaNetX MNXR100783.
- H2O + dGMP => Phosphate + Deoxyguanosine in the cytosol. 2'-Deoxyguanosine 5'-monophosphate phosphohydrolase (EC 3.1.3.5), encoded by (bin4.fa_assembly.RAST.CDS.1001 and bin4.fa_assembly.RAST.CDS.1001_mRNA) or (bin4.fa_assembly.RAST.CDS.644 and bin4.fa_assembly.RAST.CDS.644_mRNA) or (bin4.fa_assembly.RAST.CDS.57_mRNA and bin4.fa_assembly.RAST.CDS.57). Rhea 29382; KEGG R01968; MetaNetX MNXR102038.
- ATP + Deoxyguanosine => ADP + H+ + dGMP in the cytosol. ATP:deoxyguanosine 5'-phosphotransferase (EC 2.7.1.113), no gene assigned. Rhea 19204, 19202; KEGG R01967; MetaNetX MNXR97323.
- ATP + H+ + dGMP <=> ADP + dGDP in the cytosol. ATP:(d)GMP phosphotransferase (EC 2.7.4.12, 2.7.4.8), encoded by bin4.fa_assembly.RAST.CDS.323 and bin4.fa_assembly.RAST.CDS.323_mRNA. Rhea 12700, 12698; KEGG R02090; MetaNetX MNXR97320.
- Triphosphate + Deoxyguanosine => H2O + dGTP in the cytosol. dGTP triphosphohydrolase (EC 3.1.5.1), no gene assigned. Rhea 15194, 15196; KEGG R01856; MetaNetX MNXR102057.
- H2O + dGTP => PPi + 2 H+ + dGMP in the cytosol. 2'-Deoxyguanosine 5'-triphosphate diphosphohydrolase (EC 3.6.1.19, 3.6.1.-), encoded by bin4.fa_assembly.RAST.CDS.4 and bin4.fa_assembly.RAST.CDS.4_mRNA. Rhea 28365; KEGG R01855; MetaNetX MNXR102049.
- H2O + dAMP => Phosphate + Deoxyadenosine in the cytosol. 2'-Deoxyadenosine 5'-monophosphate phosphohydrolase (EC 3.1.3.5), encoded by (bin4.fa_assembly.RAST.CDS.1001 and bin4.fa_assembly.RAST.CDS.1001_mRNA) or (bin4.fa_assembly.RAST.CDS.644 and bin4.fa_assembly.RAST.CDS.644_mRNA) or (bin4.fa_assembly.RAST.CDS.57_mRNA and bin4.fa_assembly.RAST.CDS.57). Rhea 29374; KEGG R02088; MetaNetX MNXR102036.
- ATP + Deoxyadenosine => ADP + H+ + dAMP in the cytosol. ATP:deoxyadenosine 5'-phosphotransferase (EC 2.7.1.76), no gene assigned. Rhea 23455, 23453; KEGG R02089; MetaNetX MNXR97079.
- ATP + H+ + dAMP => ADP + dADP in the cytosol. ATP:dAMP phosphotransferase (EC 2.7.4.3, 2.7.4.11), no gene assigned. Rhea 23103; KEGG R01547; MetaNetX MNXR96117.

Genes: bin4.fa_assembly.RAST.CDS.10_mRNA, bin4.fa_assembly.RAST.CDS.10, bin4.fa_assembly.RAST.CDS.448, bin4.fa_assembly.RAST.CDS.867, bin4.fa_assembly.RAST.CDS.1001, bin4.fa_assembly.RAST.CDS.1001_mRNA, bin4.fa_assembly.RAST.CDS.644, bin4.fa_assembly.RAST.CDS.644_mRNA, bin4.fa_assembly.RAST.CDS.57_mRNA, bin4.fa_assembly.RAST.CDS.57, bin4.fa_assembly.RAST.CDS.211, bin4.fa_assembly.RAST.CDS.212, bin4.fa_assembly.RAST.CDS.323, bin4.fa_assembly.RAST.CDS.323_mRNA, bin4.fa_assembly.RAST.CDS.65, bin4.fa_assembly.RAST.CDS.65_mRNA, bin4.fa_assembly.RAST.CDS.170_mRNA, bin4.fa_assembly.RAST.CDS.170, bin4.fa_assembly.RAST.CDS.64_mRNA, bin4.fa_assembly.RAST.CDS.320, bin4.fa_assembly.RAST.CDS.64, bin4.fa_assembly.RAST.CDS.320_mRNA, bin4.fa_assembly.RAST.CDS.666_mRNA, bin4.fa_assembly.RAST.CDS.666, bin4.fa_assembly.RAST.CDS.66, bin4.fa_assembly.RAST.CDS.66_mRNA, bin4.fa_assembly.RAST.CDS.210, bin4.fa_assembly.RAST.CDS.571, bin4.fa_assembly.RAST.CDS.571_mRNA, bin4.fa_assembly.RAST.CDS.4, bin4.fa_assembly.RAST.CDS.4_mRNA, bin4.fa_assembly.RAST.CDS.631, bin4.fa_assembly.RAST.CDS.63